Glycerolipid metabolism in an organism or community that the file does not name
Subsystem of H_volcanii_curated (amyschmid/Haloferax-volcanii-model), a genome-scale metabolic model of an organism or community that the file does not name. It holds 4 reactions and 11 genes.
The model file names no subsystems; reactions are grouped by the subsystem or pathway that their identifiers have in BiGG, VMH, KEGG or MetaCyc, so a group may be only a fragment of its pathway.

- NAD + Glycerol <-> NADH + H+ + Glycerone in the cytosol_0. glycerol NAD 2 oxidoreductase (EC 1.1.1.6), encoded by ((fig|309800__SBML_DOT6SBML_DOT__peg.2301) or (fig|309800__SBML_DOT6SBML_DOT__peg.1276)) or ((fig|309800__SBML_DOT6SBML_DOT__peg.1276) or (fig|309800__SBML_DOT6SBML_DOT__peg.2301)).
- ATP + Glycerol <-> ADP + H+ + Glycerol-3-phosphate in the cytosol_0. ATP:glycerol 3-phosphotransferase (EC 2.7.1.30), encoded by fig|309800__SBML_DOT6SBML_DOT__peg.2503.
- NAD + Glycerol <-> NADH + H+ + D-Glyceraldehyde in the cytosol_0. Glycerol:NAD+ oxidoreductase (EC 1.1.1.-, 1.1.1.1, 1.1.1.21), encoded by (fig|309800__SBML_DOT6SBML_DOT__peg.3587) or (fig|309800__SBML_DOT6SBML_DOT__peg.3411) or (fig|309800__SBML_DOT6SBML_DOT__peg.239) or (fig|309800__SBML_DOT6SBML_DOT__peg.3374).
- H2O + NAD + D-Glyceraldehyde -> NADH + 2 H+ + Glycerate in the cytosol_0. D-Glyceraldehyde:NAD+ oxidoreductase (EC 1.2.1.3), encoded by (fig|309800__SBML_DOT6SBML_DOT__peg.365) or (fig|309800__SBML_DOT6SBML_DOT__peg.38) or (fig|309800__SBML_DOT6SBML_DOT__peg.99) or (fig|309800__SBML_DOT6SBML_DOT__peg.862).